AGORA2 Streptococcus pneumoniae GA47461: Cell wall biosynthesis
Organism: Streptococcus pneumoniae GA47461
57 reactions and 21 genes.

- N-Acetyl-beta-D-mannosaminyl-1,4-N-acetyl-D- glucosaminyldiphosphoundecaprenol + 45 CDPglycerol <=> 45 CMP + 45 proton + Prenol-45n teichoic acid in the cytosol. CDP-glycerol polyglycerophosphate glycerophosphotransferase, encoded by unknown gene and CN57_RS04565.
- 45 D-alanine + 45 ATP + Prenol-45n teichoic acid => 45 AMP + 45 Water + 45 Diphosphate + Prenol-45n teichoic acid-alanine substituted in the cytosol. D-alanine-polyphosphoribitol ligase, encoded by CN57_RS13045 and CN57_RS13060 and CN57_RS13055 and CN57_RS13050.
- Peptidoglycan polymer (n-1 subunits) + Prenol-45n teichoic acid-alanine substituted <=> glycerol teichoic acid (n=45), linked, D-ala substituted + Undecaprenyl phosphate in the cytosol. Teichoic acid D-alanine substituted export, no gene assigned.
- UDP-N-acetyl-alpha-D-glucosamine(2-) + Undecaprenyl phosphate => UMP + Undecaprenyl diphospho N-acetyl-glucosamine in the cytosol. UDP-N-acetylglucosamine:undecaprenylphosphate N-acetylglucosamine -1-phosphate transferase (EC 2.7.8.33), no gene assigned.
- Water + 30 UDP-N-acetyl-D-galactosamine(2-) + 30 UDPglucose <=> minor teichoic acid (acetylgalactosamine glucose phosphate, n=30) + 30 UDP + 30 UMP in the cytosol. Minor teichoic acid synthesis (n=30), no gene assigned.
- UDP-N-acetylmuramoyl-L-alanyl-gamma-D-glutamyl-L-lysyl-D-alanyl-D-alanine + Undecaprenyl phosphate => Undecaprenyl-diphospho-N-acetylmuramoyl-L-alanyl-gamma-D-glutamyl-L-lysyl-D-alanyl-D-alanine + UMP in the cytosol. phospho-N-acetylmuramoyl-pentapeptide-transferase (gamma-glutamate) (EC 2.7.8.13), encoded by CN57_RS04495.
- Undecaprenyl-diphospho-N-acetylmuramoyl-L-alanyl-gamma-D-glutamyl-L-lysyl-D-alanyl-D-alanine + UDP-N-acetyl-alpha-D-glucosamine(2-) => proton + Undecaprenyl-diphospho-N-acetylmuramoyl-(N-acetylglucosamine)-L-alanyl-gamma-D-glutamyl-L-lysyl-D-alanyl-D-alanine + UDP in the cytosol. UDP-N-acetylglucosamine-N-acetylmuramyl-(pentapeptide)pyrophosphoryl-undecaprenol N-acetylglucosamine transferase (EC 2.4.1.227), encoded by CN57_RS06015.
- ATP + Ammonium + Undecaprenyl-diphospho-N-acetylmuramoyl-(N-acetylglucosamine)-L-alanyl-gamma-D-glutamyl-L-lysyl-D-alanyl-D-alanine => ADP + proton + hydrogenphosphate + Undecaprenyl-diphospho-N-acetylmuramoyl-(N-acetylglucosamine)-L-alanyl-D-isoglutaminyl-L-lysyl-D-alanyl-D-alanine in the cytosol. glutamine synthetase (uaaGgla) (EC 6.3.1.2), encoded by CN57_RS05190.
- Undecaprenyl phosphate + UDP-N-acetylmuramoyl-L-alanyl-D-glutamyl-meso-2,6-diaminopimeloyl-D-alanyl-D-alanine => Undecaprenyl-diphospho-N-acetylmuramoyl-L-alanyl-D-glutamyl-meso-2,6-diaminopimeloyl-D-alanyl-D-alanine + UMP in the cytosol. phospho-N-acetylmuramoyl-pentapeptide-transferase (meso-2,6-diaminopimelate) (EC 2.7.8.13), encoded by CN57_RS04495.
- UDP-N-acetyl-alpha-D-glucosamine(2-) + Undecaprenyl-diphospho-N-acetylmuramoyl-L-alanyl-D-glutamyl-meso-2,6-diaminopimeloyl-D-alanyl-D-alanine => proton + Undecaprenyl-diphospho-N-acetylmuramoyl-(N-acetylglucosamine)-L-ala-D-glu-meso-2,6-diaminopimeloyl-D-ala-D-ala + UDP in the cytosol. UDP-N-acetylglucosamine-N-acetylmuramyl-(pentapeptide)pyrophosphoryl-undecaprenol N-acetylglucosamine transferase (EC 2.4.1.227), encoded by CN57_RS06015.
- ATP + Ammonium + Undecaprenyl-diphospho-N-acetylmuramoyl-(N-acetylglucosamine)-L-ala-D-glu-meso-2,6-diaminopimeloyl-D-ala-D-ala => ADP + proton + hydrogenphosphate + Undecaprenyl-diphospho-N-acetylmuramoyl-(N-acetylglucosamine)-L-alanyl-D-glutaminyl-meso-2,6-diaminopimeloyl-D-alanyl-D-alanine in the cytosol. glutamine synthetase (uaagmda) (EC 6.3.1.2), encoded by CN57_RS05190.
- Peptidoglycan polymer (n-1 subunits) + proton + Undecaprenyl-diphospho-N-acetylmuramoyl-(N-acetylglucosamine)-L-ala-D-glu-meso-2,6-diaminopimeloyl-D-ala-D-ala => Peptidoglycan polymer (n subunits) + Carbon dioxide + Undecaprenyl diphosphate in the cytosol. Peptidoglycan subunit synthesis, encoded by CN57_RS12030 or CN57_RS12570 or CN57_RS04615.
- Water + Undecaprenyl diphosphate => proton + hydrogenphosphate + Undecaprenyl phosphate in the cytosol. undecaprenyl-diphosphatase (EC 3.6.1.27), encoded by CN57_RS04980.
- Peptidoglycan polymer (n-1 subunits) + Prenol-45n teichoic acid-glucose substituted <=> glycerol teichoic acid (n=45), linked, glucose substituted + Undecaprenyl phosphate in the cytosol. Teichoic acid glucose substituted export, no gene assigned.
- Peptidoglycan polymer (n-1 subunits) + Prenol-45n teichoic acid <=> glycerol teichoic acid (n=45), linked, unsubstituted + Undecaprenyl phosphate in the cytosol. Teichoic acid unsubstituted export, no gene assigned.
- Prenol-45n teichoic acid + 45 UDPglucose <=> 45 proton + Prenol-45n teichoic acid-glucose substituted + 45 UDP in the cytosol. Polyglycerol-phosphate alpha-glucosyltransferase, no gene assigned.
- Acetyl-CoA + D-Glucosamine 1-phosphate => N-Acetyl-D-glucosamine 1-phosphate + Coenzyme A + proton in the cytosol. glucosamine-1-phosphate N-acetyltransferase (EC 2.3.1.157), encoded by 760838.3.928_5_4.peg.
- ATP + Ammonium + Undecaprenyl-diphospho-N-acetylmuramoyl-(N-acetylglucosamine)-L-alanyl-D-glutamyl-L-lysyl-D-alanyl-D-alanine => ADP + proton + hydrogenphosphate + Undecaprenyl-diphospho-N-acetylmuramoyl-(N-acetylglucosamine)-L-alanyl-D-glutaminyl-L-lysyl-D-alanyl-D-alanine in the cytosol. glutamine synthetase (uaaAgld) (EC 6.3.1.2), encoded by CN57_RS05190.
- Glycerol 3-phosphate + fa6coa,Iso-C16:0 CoA Isohexadecanoyl-CoA <=> 1-hexadecanoyl-sn-glycerol 3-phosphate + Coenzyme A in the cytosol. Hexadecanoyl(palmitoyl)-glycerol-3-phosphate O-acyltransferase, encoded by CN57_RS03180 and CN57_RS06885.
- 1,2-Diisoheptadecanoyl-sn-glycerol + UDPglucose <=> proton + Monoglucosyl-1,2 diisoheptadecanoylglycerol + UDP in the cytosol. isoheptadecanoyl-UDP-glucosyltransferase (monoglucosyl), no gene assigned.
- Monoglucosyl-1,2 diisoheptadecanoylglycerol + UDPglucose <=> Diglucosyl-1,2 diisoheptadecanoylglycerol + proton + UDP in the cytosol. isoheptadecanoyl-UDP-glucosyltransferase (diglucosyl), no gene assigned.
- 24 CDPglycerol + Diglucosyl-1,2 diisoheptadecanoylglycerol <=> 24 CMP + 24 proton + Isoheptadecanoyllipoteichoic acid (n=24), linked, unsubstituted in the cytosol. isoheptadecanoyl-lipoteichoic acid synthesis (n=24), linked, unsubstituted (EC 2.7.8.12), encoded by CN57_RS04565.
- Isoheptadecanoyllipoteichoic acid (n=24), linked, unsubstituted + 24 UDPglucose <=> 24 proton + Isoheptadecanoyllipoteichoic acid (n=24), linked, glucose substituted + 24 UDP in the cytosol. Isoheptadecanoyl-lipoteichoic acid synthesis n=24 linked glucose substituted, no gene assigned.
- 24 D-alanine + 24 ATP + Isoheptadecanoyllipoteichoic acid (n=24), linked, unsubstituted => 24 AMP + 24 Water + Isoheptadecanoyllipoteichoic acid (n=24), linked, D-alanine substituted + 24 Diphosphate in the cytosol. Isoheptadecanoyl-lipoteichoic acid synthesis n=24 unlinked D-alanine substituted, encoded by CN57_RS13045.
- Isoheptadecanoyllipoteichoic acid (n=24), linked, unsubstituted + 24 UDP-N-acetyl-alpha-D-glucosamine(2-) <=> 24 proton + Isoheptadecanoyllipoteichoic acid (n=24), linked, N-acetyl-D-glucosamine + 24 UDP in the cytosol. isoheptadecanoyl-lipoteichoic acid synthesis (n=24), linked, N-acetylglucosamine substituted (EC 2.7.8.-), no gene assigned.
- D-Glucosamine 1-phosphate <=> D-Glucosamine 6-phosphate in the cytosol. phosphoglucosamine mutase (EC 5.4.2.10), encoded by 760838.3.1373_3.peg.
- Glycerol 3-phosphate + Stearoyl-CoA (n-C18:0CoA) => 1-octadecanoyl-sn-glycerol 3-phosphate + Coenzyme A in the cytosol. Stearoyl-glycerol-3-phosphate O-acyltransferase, encoded by CN57_RS03180 and CN57_RS06885.
- 1,2-Diacyl-sn-glycerol (dioctadecanoyl, n-C18:0) + UDPglucose => proton + Monoglucosyl-1,2 distearoylglycerol + UDP in the cytosol. Stearoyl-UDP-glucosyltransferase monoglucosyl, no gene assigned.
- Monoglucosyl-1,2 distearoylglycerol + UDPglucose => Diglucosyl-1,2 distearoylglycerol + proton + UDP in the cytosol. Stearoyl-UDP-glucosyltransferase diglucosyl, no gene assigned.
- 24 CDPglycerol + Diglucosyl-1,2 distearoylglycerol <=> 24 CMP + 24 proton + Stearoyllipoteichoic acid (n=24), linked, unsubstituted in the cytosol. stearoyl-lipoteichoic acid synthesis (n=24), linked, unsubstituted (EC 2.7.8.12), encoded by CN57_RS04565.
- Stearoyllipoteichoic acid (n=24), linked, unsubstituted + 24 UDPglucose <=> 24 proton + Stearoyllipoteichoic acid (n=24), linked, glucose substituted + 24 UDP in the cytosol. Stearoyl-lipoteichoic acsd synthesis n=24 linked glucose substituted, no gene assigned.
- 24 D-alanine + 24 ATP + Stearoyllipoteichoic acid (n=24), linked, unsubstituted => 24 AMP + 24 Water + 24 Diphosphate + Stearoyllipoteichoic acid (n=24), linked, D-alanine substituted in the cytosol. Stearoyl-lipoteichoic acid synthesis n=24 unlinked D-alanine substituted, encoded by CN57_RS13045.
- Stearoyllipoteichoic acid (n=24), linked, unsubstituted + 24 UDP-N-acetyl-alpha-D-glucosamine(2-) <=> 24 proton + Stearoyllipoteichoic acid (n=24), linked, N-acetyl-D-glucosamine + 24 UDP in the cytosol. stearoyl-lipoteichoic acid synthesis (n=24), linked, N-acetylglucosamine substituted (EC 2.7.8.-), no gene assigned.
- Glycerol 3-phosphate + Tetradecanoyl-CoA (n-C14:0CoA) <=> 1-tetradecanoyl-sn-glycerol 3-phosphate + Coenzyme A in the cytosol. Tetradecanoyl-CoA(myristoyl)-glycerol-3-phosphate O-acyltransferase, encoded by CN57_RS03180 and CN57_RS06885.
- 24 CDPglycerol + Diglucosyl-1,2 dimyristoylglycerol <=> 24 CMP + 24 proton + Myristoyllipoteichoic acid (n=24), linked, unsubstituted in the cytosol. myristoyl-lipoteichoic acid synthesis (n=24), linked, unsubstituted (EC 2.7.8.12), encoded by CN57_RS04565.
- 24 D-alanine + 24 ATP + Myristoyllipoteichoic acid (n=24), linked, unsubstituted => 24 AMP + 24 Water + Myristoyllipoteichoic acid (n=24), linked, D-alanine substituted + 24 Diphosphate in the cytosol. Myristoyl-lipoteichoic acid synthesis n=24 unlinked D-alanine substituted, encoded by CN57_RS13045.
- 24 CDPglycerol + Diglucosyl-1,2 dipalmitoylglycerol <=> 24 CMP + 24 proton + Palmitoyllipoteichoic acid (n=24), linked, unsubstituted in the cytosol. palmitoyl-lipoteichoic acid synthesis (n=24), linked, unsubstituted (EC 2.7.8.12), encoded by CN57_RS04565.
- 24 D-alanine + 24 ATP + Palmitoyllipoteichoic acid (n=24), linked, unsubstituted => 24 AMP + 24 Water + Palmitoyllipoteichoic acid (n=24), linked, D-alanine substituted + 24 Diphosphate in the cytosol. Palmitoyl-lipoteichoic acid synthesis n=24 unlinked D-alanine substituted, encoded by CN57_RS13045.
- 24 CDPglycerol + Diglucosyl-1,2 dianteisopentadecanoylglycerol <=> Anteisopentadecanoyllipoteichoic acid (n=24), linked, unsubstituted + 24 CMP + 24 proton in the cytosol. anteisopentadecanoyl-lipoteichoic acid synthesis (n=24), linked, unsubstituted (EC 2.7.8.12), encoded by CN57_RS04565.
- Anteisopentadecanoyllipoteichoic acid (n=24), linked, unsubstituted + 24 D-alanine + 24 ATP => Anteisopentadecanoyllipoteichoic acid (n=24), linked, D-alanine substituted + 24 AMP + 24 Water + 24 Diphosphate in the cytosol. Anteisopentadecanoyl-lipoteichoic acid synthesis n=24 unlinked D-alanine substituted, encoded by CN57_RS13045.
- 24 CDPglycerol + Diglucosyl-1,2 dianteisoheptadecanoylglycerol <=> Anteisoheptadecanoyllipoteichoic acid (n=24), linked, unsubstituted + 24 CMP + 24 proton in the cytosol. anteisoheptadecanoyl-lipoteichoic acid synthesis (n=24), linked, unsubstituted (EC 2.7.8.12), encoded by CN57_RS04565.
- Anteisoheptadecanoyllipoteichoic acid (n=24), linked, unsubstituted + 24 UDPglucose <=> Anteisoheptadecanoyllipoteichoic acid (n=24), linked, glucose substituted + 24 proton + 24 UDP in the cytosol. Anteisoheptadecanoyl-lipoteichoic acid synthesis n=24 linked glucose substituted, no gene assigned.
- Anteisoheptadecanoyllipoteichoic acid (n=24), linked, unsubstituted + 24 D-alanine + 24 ATP => Anteisoheptadecanoyllipoteichoic acid (n=24), linked, D-alanine substituted + 24 AMP + 24 Water + 24 Diphosphate in the cytosol. Anteisoheptadecanoyl-lipoteichoic acid synthesis n=24 unlinked D-alanine substituted, encoded by CN57_RS13045.
- Anteisoheptadecanoyllipoteichoic acid (n=24), linked, unsubstituted + 24 UDP-N-acetyl-alpha-D-glucosamine(2-) <=> Anteisoheptadecanoyllipoteichoic acid (n=24), linked, N-acetyl-D-glucosamine + 24 proton + 24 UDP in the cytosol. anteisoheptadecanoyl-lipoteichoic acid synthesis (n=24), linked, N-acetylglucosamine substituted (EC 2.7.8.-), no gene assigned.
- 24 CDPglycerol + Diglucosyl-1,2 diisotetradecanoylglycerol <=> 24 CMP + 24 proton + Isotetradecanoyllipoteichoic acid (n=24), linked, unsubstituted in the cytosol. isotetradecanoyl-lipoteichoic acid synthesis (n=24), linked, unsubstituted (EC 2.7.8.12), encoded by CN57_RS04565.
- 24 D-alanine + 24 ATP + Isotetradecanoyllipoteichoic acid (n=24), linked, unsubstituted => 24 AMP + 24 Water + Isotetradecanoyllipoteichoic acid (n=24), linked, D-alanine substituted + 24 Diphosphate in the cytosol. Isotetradecanoyl-lipoteichoic acid synthesis n=24 unlinked D-alanine substituted, encoded by CN57_RS13045.
- 24 CDPglycerol + Diglucosyl-1,2 diisopentadecanoylglycerol <=> 24 CMP + 24 proton + Isopentadecanoyllipoteichoic acid (n=24), linked, unsubstituted in the cytosol. isopentadecanoyl-lipoteichoic acid synthesis (n=24), linked, unsubstituted (EC 2.7.8.12), encoded by CN57_RS04565.
- 24 D-alanine + 24 ATP + Isopentadecanoyllipoteichoic acid (n=24), linked, unsubstituted => 24 AMP + 24 Water + Isopentadecanoyllipoteichoic acid (n=24), linked, D-alanine substituted + 24 Diphosphate in the cytosol. Isopentadecanoyl-lipoteichoic acid synthesis n=24 unlinked D-alanine substituted, encoded by CN57_RS13045.
- 24 CDPglycerol + Diglucosyl-1,2 diisohexadecanoylglycerol <=> 24 CMP + 24 proton + Isohexadecanoyllipoteichoic acid (n=24), linked, unsubstituted in the cytosol. isohexadecanoyl-lipoteichoic acid synthesis (n=24), linked, unsubstituted (EC 2.7.8.12), encoded by CN57_RS04565.
- 24 D-alanine + 24 ATP + Isohexadecanoyllipoteichoic acid (n=24), linked, unsubstituted => 24 AMP + 24 Water + Isohexadecanoyllipoteichoic acid (n=24), linked, D-alanine substituted + 24 Diphosphate in the cytosol. Isohexadecanoyl-lipoteichoic acid synthesis n=24 unlinked D-alanine substituted, encoded by CN57_RS13045.
- proton + Nicotinamide adenine dinucleotide phosphate - reduced + UDP-N-acetyl-3-O-(1-carboxyvinyl)-D-glucosamine => Nicotinamide adenine dinucleotide phosphate + UDP-N-acetylmuramate in the cytosol. UDP-N-acetylenolpyruvoylglucosamine reductase (EC 1.1.1.158), encoded by CN57_RS09040.
- L-alanine + ATP + UDP-N-acetylmuramate => ADP + proton + hydrogenphosphate + UDP-N-acetylmuramoyl-L-alanine in the cytosol. UDP-N-acetylmuramoyl-L-alanine synthetase (EC 6.3.2.8), encoded by CN57_RS09500.
- ATP + D-Glutamate + UDP-N-acetylmuramoyl-L-alanine => ADP + proton + hydrogenphosphate + UDP-N-acetylmuramoyl-L-alanyl-D-glutamate in the cytosol. UDP-N-acetylmuramoyl-L-alanyl-D-glutamate synthetase (EC 6.3.2.9), encoded by CN57_RS06010.
- meso-2,6-Diaminoheptanedioate + ATP + UDP-N-acetylmuramoyl-L-alanyl-D-glutamate => ADP + proton + hydrogenphosphate + UDP-N-acetylmuramoyl-L-alanyl-D-gamma-glutamyl-meso-2,6-diaminopimelate in the cytosol. UDP-N-acetylmuramoyl-L-alanyl-D-glutamyl-meso-2,6-diaminopimelate synthetase (EC 6.3.2.13), no gene assigned.
- D-Alanyl-D-alanine + ATP + UDP-N-acetylmuramoyl-L-alanyl-D-gamma-glutamyl-meso-2,6-diaminopimelate => ADP + proton + hydrogenphosphate + UDP-N-acetylmuramoyl-L-alanyl-D-glutamyl-meso-2,6-diaminopimeloyl-D-alanyl-D-alanine in the cytosol. UDP-N-acetylmuramoyl-L-alanyl-D-glutamyl-meso-2,6-diaminopimeloyl-D-alanyl-D-alanine synthetase (EC 6.3.2.15), no gene assigned.
- Farnesyl diphosphate + 8 Isopentenyl diphosphate => 8 Diphosphate + Undecaprenyl diphosphate in the cytosol. Undecaprenyl diphosphate synthase (EC 2.5.1.31), encoded by CN57_RS04195.
- 2-Octaprenyl-6-methoxy-1,4-benzoquinone + S-Adenosyl-L-methionine => 2-Octaprenyl-3-methyl-6-methoxy-1,4-benzoquinone + S-Adenosyl-L-homocysteine + proton in the cytosol. URFGTT (EC 2.1.1.-), encoded by 760838.3.1391_13.peg.

Genes: CN57_RS13045, CN57_RS13060, CN57_RS13055, CN57_RS13050, CN57_RS04565, 760838.3.928_5_4.peg, CN57_RS05190, CN57_RS03180, CN57_RS06885, CN57_RS04495, CN57_RS12030, CN57_RS12570, CN57_RS04615, 760838.3.1373_3.peg, CN57_RS06015, CN57_RS06010, CN57_RS09500, CN57_RS09040, CN57_RS04980, CN57_RS04195, 760838.3.1391_13.peg